One subsystem of Co-Culture Model (esig626/Metabolic_Networks), a genome-scale metabolic model of an organism or community that the file does not name: 4 reactions.
The model file names no subsystems; reactions are grouped by the subsystem or pathway that their identifiers have in BiGG, VMH, KEGG or MetaCyc, so a group may be only a fragment of its pathway.

- 2-Oxoglutarate + Beta-Alanine <=> L-Glutamate + Malonate semialdehyde in the mitochondrion. 3-Aminopropanoate:2-oxoglutarate aminotransferase (m) (EC 2.6.1.19, 2.6.1.55), no gene assigned.
- H2O + O2 + Spermidine <=> 1 3 Diaminopropane C3H12N2 + 4-Aminobutanal + Hydrogen peroxide in the cytoplasm. Spermidine:(acceptor) oxidoreductase, no gene assigned.
- 1 3 Diaminopropane C3H12N2 + H2O + O2 <=> Beta-Aminopropion aldehyde + Hydrogen peroxide + Ammonium in the cytoplasm. 1,3-Diaminopropane:oxygen oxidoreductase (deaminating), no gene assigned.
- Beta-Aminopropion aldehyde + H2O + NAD+ <=> Beta-Alanine + 2 H+ + NADH in the cytoplasm. Beta-Aminopropion aldehyde NAD+ oxidoreductase, no gene assigned.

Subsystem: beta-Alanine metabolism